alpha-Linolenic acid metabolism - Elizabethkingia anophelis JM-87
KEGG pathway een00592
Organism: Elizabethkingia anophelis JM-87 (Prokaryotes > Bacteria > Bacteroidota > Elizabethkingia)
The steps and any description are KEGG's general ones. This genome's genes are matched to them by orthology.
Class: Metabolism > Lipid metabolism

Reactions:
- 3-Oxo-OPC8-CoA => OPC6-CoA. OPC6-CoA + Acetyl-CoA <=> CoA + 3-Oxo-OPC8-CoA (R07891, EC 2.3.1.16). Catalysed by acetyl-CoA acyltransferase: BBD30_15745.
- 3-Oxo-OPC6-CoA => OPC4-CoA. OPC4-CoA + Acetyl-CoA <=> CoA + 3-Oxo-OPC6-CoA (R07895, EC 2.3.1.16). Catalysed by acetyl-CoA acyltransferase: BBD30_15745.
- 3-Oxo-OPC4-CoA => (+)-7-Isojasmonic acid CoA. (+)-7-Isojasmonic acid CoA + Acetyl-CoA <=> CoA + 3-Oxo-OPC4-CoA (R07899, EC 2.3.1.16). Catalysed by acetyl-CoA acyltransferase: BBD30_15745.
